Flavonoid, isoflavonoid, and polyphenol metabolism in Escherichia coli KTE221
Subsystem of AGORA2 Escherichia coli KTE221, a genome-scale metabolic model of Escherichia coli KTE221, version 2.01. It holds 23 reactions and 21 genes.

reaction | equation | compartment | EC | gene rule | PMID
S-Adenosyl-L-methionine:zymosterol C-methyltransferase | S-Adenosyl-L-methionine + zymosterol <-> S-Adenosyl-L-homocysteine + Fecosterol + H+ | cytosol | - | A17G_RS02620 or WP_000816232.1 | -
S-Adenosyl-L-methionine: Cycloartenol Methyltransferase | S-Adenosyl-L-methionine + Cycloartenol <-> 24-Methylenecycloartanol + S-Adenosyl-L-homocysteine + H+ | cytosol | - | WP_000816232.1 or A17G_RS02620 | -
S-Adenosyl-L-methionine:cytochrome-c-L-lysine N6-methyltransferase | Protein N6,N6-dimethyl-L-lysine + S-Adenosyl-L-methionine <-> Protein N6,N6,N6-trimethyl-L-lysine + S-Adenosyl-L-homocysteine | cytosol | - | A17G_RS05335 | -
S-Adenosyl-L-methionine:calmodulin-L-lysine N6-methyltransferase | S-Adenosyl-L-methionine + Calmodulin L-lysine <-> S-Adenosyl-L-homocysteine + Calmodulin N6-methyl-L-lysine + H+ | cytosol | - | A17G_RS05335 | -
S-adenosyl-L-methionine:16-methoxy-2,3-dihydro-3-hydroxytabersonine N-methyltransferase | 16-Methoxy-2,3-dihydro-3-hydroxytabersonine + S-Adenosyl-L-methionine <-> S-Adenosyl-L-homocysteine + Deacetoxyvindoline + H+ | cytosol | - | A17G_RS22275 or WP_000805445.1 | -
S-Adenosyl-L-methionine:5,7,4-trihydroxyflavone 4-O-methyltransferase | S-Adenosyl-L-methionine + Apigenin <-> Acacetin + S-Adenosyl-L-homocysteine + H+ | cytosol | - | WP_000098911.1 or A17G_RS08330 | -
hydroxycinnamoyl-CoA:anthocyanidin 3,5-diglucoside 5-O-glucoside-6-O-hydroxycinnamoyltransferase | Caffeoyl-CoA + Pelargonidin 3,5-di-beta-D-glucoside <-> CoA + H+ + Pelargonidin 3-glucoside 5-caffeoylglucoside | cytosol | - | A17G_RS19570 | -
hydroxycinnamoyl-CoA:anthocyanidin 3,5-diglucoside 5-O-glucoside-6-O-hydroxycinnamoyltransferase | Caffeoyl-CoA + Delphinidin 3,5-diglucoside <-> CoA + Delphinidin 3-glucoside 5-caffoyl-glucoside + H+ | cytosol | - | A17G_RS19570 | -
hydroxycinnamoyl-CoA:anthocyanidin 3,5-diglucoside 5-O-glucoside-6-O-hydroxycinnamoyltransferase | 4-coumaroyl-CoA(4-) + Pelargonidin 3,5-di-beta-D-glucoside <-> Pelargonidin 3-O-beta-D-glucoside 5-O-(6-coumaroyl-beta-D-glucoside) + CoA | cytosol | - | A17G_RS19570 | -
hydroxycinnamoyl-CoA:anthocyanidin 3,5-diglucoside 5-O-glucoside-6-O-hydroxycinnamoyltransferase | 4-coumaroyl-CoA(4-) + Delphinidin 3,5-diglucoside <-> Delphinidin 3-O-beta-D-glucoside 5-O-(6-coumaroyl-beta-D-glucoside) + CoA | cytosol | - | A17G_RS19570 | -
hydroxycinnamoyl-CoA:anthocyanidin 3,5-diglucoside 5-O-glucoside-6-O-hydroxycinnamoyltransferase | Caffeoyl-CoA + Cyanin <-> Cyanidin 3-glucoside 5-caffeoylglucoside + CoA + H+ | cytosol | - | A17G_RS19570 | -
hydroxycinnamoyl-CoA:anthocyanidin 3,5-diglucoside 5-O-glucoside-6-O-hydroxycinnamoyltransferase | 4-coumaroyl-CoA(4-) + Cyanin <-> Cyanidin 3-O-beta-D-glucoside 5-O-(6-coumaroyl-beta-D-glucoside) + CoA | cytosol | - | A17G_RS19570 | -
Kievitone-hydrate hydro-lyase | Kievitone hydrate <-> H2O + Kievitone | cytosol | - | A17G_RS11015 | -
4-Methylumbelliferyl-acetate acylhydrolase | 4-Methylumbelliferyl acetate + H2O <-> Acetate + H+ + Hymecromone | cytosol | - | A17G_RS14985 or WP_000801846.1 | -
Malonyl-CoA:anthranilate N-malonyltransferase | anthranilate + Malonyl-CoA <-> CoA + N-Malonylanthranilate | cytosol | - | WP_001186650.1 or A17G_RS22125 | -
(R)-mandelate:NAD+ 2-oxidoreductase | NAD+ + (R)-Mandelate <-> Benzoylformate + H+ + NADH | cytosol | - | WP_000799956.1 or A17G_RS21145 or WP_001289162.1 | -
quercetin:oxygen 2,3-oxidoreductase (decyclizing) | O2 + Quercetin <-> 2-Protocatechoylphloroglucinolcarboxylate + carbon monoxide | cytosol | - | WP_000639066.1 | -
(R)-(+)-Citronellal:NAD+ Oxidoreductase | H2O + NAD+ + (R)-(+)-Citronellal <-> Citronellate + 2 H+ + NADH | cytosol | - | WP_001289162.1 or A17G_RS21145 or WP_000799956.1 | -
(S)-(-)-Citronellal:NAD+ Oxidoreductase | H2O + NAD+ + (S)-3,7-Dimethyloct-6-enal <-> Citronellate + 2 H+ + NADH | cytosol | - | A17G_RS21145 or WP_000799956.1 or WP_001289162.1 | -
thiomorpholine-3-carboxylate:NADP+ 5,6-oxidoreductase | NADP+ + Thiomorpholine 3-carboxylate <-> 3,4-Dehydrothiomorpholine-3-carboxylate + H+ + NADPH | cytosol | - | WP_001028096.1 or A17G_RS12595 | -
thiomorpholine-3-carboxylate:NAD+ 5,6-oxidoreductase | NAD+ + Thiomorpholine 3-carboxylate <-> 3,4-Dehydrothiomorpholine-3-carboxylate + H+ + NADH | cytosol | - | WP_001028096.1 or A17G_RS12595 | -
violaxanthin-neoxanthin isomerase (epoxide-opening) | Violaxanthin <-> Neoxanthin | cytosol | - | A17G_RS22935 or A17G_RS13515 | -
violaxanthin-neoxanthin isomerase (epoxide-opening) | 9-cis-Neoxanthin <-> 9-cis-Violaxanthin | cytosol | - | A17G_RS13515 or A17G_RS22935 | -